Escherichia coli str. K-12 substr. MG1655 (HanhanXioyoge/ECOMAP): Reactions with no subsystem (part 6 of 10)
Organism: Escherichia coli str. K-12 substr. MG1655
1246 reactions and 275 genes.

- ATP [cytosol] + DTMP [cytosol] + 0.000831863 prot_pool pseudometabolite for unmeasured proteins [autoPACMEN] -> ADP [cytosol] + DTDP [cytosol]. DTMP kinase (EC 2.7.4.12, 2.7.4.13, 2.7.4.9), encoded by tmk. Rhea 13517, 13518; KEGG R02094; MetaNetX MNXR97804.
- 5-Dehydro-D-gluconate [cytosol] + H+ [cytosol] + NADH [cytosol] + 9.59193e-05 prot_pool pseudometabolite for unmeasured proteins [autoPACMEN] -> L-Idonate [cytosol] + NAD+ [cytosol]. L-idonate 5-dehydrogenase (EC 1.1.1.264, 1.1.1.366), encoded by idnD. Rhea 21172, 21173; KEGG R05683; MetaNetX MNXR100801.
- L-Idonate [cytosol] + NAD+ [cytosol] + 9.59193e-05 prot_pool pseudometabolite for unmeasured proteins [autoPACMEN] -> 5-Dehydro-D-gluconate [cytosol] + H+ [cytosol] + NADH [cytosol]. L-idonate 5-dehydrogenase (EC 1.1.1.264, 1.1.1.366), encoded by idnD. Rhea 21172, 21173; KEGG R05683; MetaNetX MNXR100801.
- 5-Dehydro-D-gluconate [cytosol] + H+ [cytosol] + 0.000118887 prot_pool pseudometabolite for unmeasured proteins [autoPACMEN] -> 5-Dehydro-D-gluconate [periplasm] + H+ [periplasm]. 5-Dehydro-D-gluconate transport via proton symport, reversible (periplasm), encoded by idnT. Rhea 28819, 28820; MetaNetX MNXR95066.
- 5-Dehydro-D-gluconate [periplasm] + H+ [periplasm] + 0.000118887 prot_pool pseudometabolite for unmeasured proteins [autoPACMEN] -> 5-Dehydro-D-gluconate [cytosol] + H+ [cytosol]. 5-Dehydro-D-gluconate transport via proton symport, reversible (periplasm), encoded by idnT. Rhea 28819, 28820; MetaNetX MNXR95066.
- 5-Dehydro-D-gluconate [cytosol] + H+ [cytosol] + NADH [cytosol] + 6.98997e-05 prot_pool pseudometabolite for unmeasured proteins [autoPACMEN] -> D-Gluconate [cytosol] + NAD+ [cytosol]. 5-keto-D-gluconate 5-reductase, encoded by kduD or idnO.
- D-Gluconate [cytosol] + H+ [cytosol] + 0.000118694 prot_pool pseudometabolite for unmeasured proteins [autoPACMEN] -> D-Gluconate [periplasm] + H+ [periplasm]. D-gluconate transport via proton symport, reversible (periplasm), encoded by gntT or gntP or gntU or idnT. Rhea 28831, 28832; MetaNetX MNXR100209.
- D-Gluconate [periplasm] + 2.44696e-05 prot_pool pseudometabolite for unmeasured proteins [autoPACMEN] -> D-Gluconate [extracellular space]. D-gluconate transport via diffusion (extracellular to periplasm), encoded by ompN or phoE or ompF or ompC. MetaNetX MNXR100210.
- D-Gluconate [extracellular space] + 2.44696e-05 prot_pool pseudometabolite for unmeasured proteins [autoPACMEN] -> D-Gluconate [periplasm]. D-gluconate transport via diffusion (extracellular to periplasm), encoded by ompN or phoE or ompF or ompC. MetaNetX MNXR100210.
- D-Gluconate [periplasm] + H+ [periplasm] + 0.000118694 prot_pool pseudometabolite for unmeasured proteins [autoPACMEN] -> D-Gluconate [cytosol] + H+ [cytosol]. D-gluconate transport via proton symport, reversible (periplasm), encoded by gntT or gntP or gntU or idnT. Rhea 28831, 28832; MetaNetX MNXR100209.
- D-Gluconate [cytosol] + NAD+ [cytosol] + 6.98997e-05 prot_pool pseudometabolite for unmeasured proteins [autoPACMEN] -> 5-Dehydro-D-gluconate [cytosol] + H+ [cytosol] + NADH [cytosol]. 5-keto-D-gluconate 5-reductase, encoded by kduD or idnO.
- 5-Dehydro-D-gluconate [periplasm] + 2.44696e-05 prot_pool pseudometabolite for unmeasured proteins [autoPACMEN] -> 5-Dehydro-D-gluconate [extracellular space]. 5-Dehydro-D-gluconate transport via diffusion (extracellular to periplasm), encoded by ompF or ompN or phoE or ompC. MetaNetX MNXR95067.
- 5-Dehydro-D-gluconate [extracellular space] + 2.44696e-05 prot_pool pseudometabolite for unmeasured proteins [autoPACMEN] -> 5-Dehydro-D-gluconate [periplasm]. 5-Dehydro-D-gluconate transport via diffusion (extracellular to periplasm), encoded by ompF or ompN or phoE or ompC. MetaNetX MNXR95067.
- H+ [cytosol] + L-Idonate [cytosol] + 0.000118887 prot_pool pseudometabolite for unmeasured proteins [autoPACMEN] -> H+ [periplasm] + L-Idonate [periplasm]. L-idonate transport via proton symport, reversible (periplasm) (EC 3.6.3.-), encoded by idnT. Rhea 29571, 29572; MetaNetX MNXR100803.
- L-Idonate [periplasm] + 2.44696e-05 prot_pool pseudometabolite for unmeasured proteins [autoPACMEN] -> L-Idonate [extracellular space]. L-idonate transport via diffusion (extracellular to periplasm), encoded by ompN or phoE or ompF or ompC. MetaNetX MNXR100804.
- L-Idonate [extracellular space] + 2.44696e-05 prot_pool pseudometabolite for unmeasured proteins [autoPACMEN] -> L-Idonate [periplasm]. L-idonate transport via diffusion (extracellular to periplasm), encoded by ompN or phoE or ompF or ompC. MetaNetX MNXR100804.
- H+ [periplasm] + L-Idonate [periplasm] + 0.000118887 prot_pool pseudometabolite for unmeasured proteins [autoPACMEN] -> H+ [cytosol] + L-Idonate [cytosol]. L-idonate transport via proton symport, reversible (periplasm) (EC 3.6.3.-), encoded by idnT. Rhea 29571, 29572; MetaNetX MNXR100803.
- LL-2,6-Diaminoheptanedioate [cytosol] + 0.000266863 prot_pool pseudometabolite for unmeasured proteins [autoPACMEN] -> Meso-2,6-Diaminoheptanedioate [cytosol]. Diaminopimelate epimerase (EC 5.1.1.7), encoded by dapF. Rhea 15393, 15394; KEGG R02735; MetaNetX MNXR97143.
- Meso-2,6-Diaminoheptanedioate [cytosol] + 0.000266863 prot_pool pseudometabolite for unmeasured proteins [autoPACMEN] -> LL-2,6-Diaminoheptanedioate [cytosol]. Diaminopimelate epimerase (EC 5.1.1.7), encoded by dapF. Rhea 15393, 15394; KEGG R02735; MetaNetX MNXR97143.
- L-Arabinose [cytosol] + 0.000414921 prot_pool pseudometabolite for unmeasured proteins [autoPACMEN] -> L-Ribulose [cytosol]. L-arabinose isomerase (EC 5.3.1.4, 5.3.1.5), encoded by araA. MetaNetX MNXR95922.
- L-Ribulose [cytosol] + 0.00223559 prot_pool pseudometabolite for unmeasured proteins [autoPACMEN] -> L-Arabinose [cytosol]. L-arabinose isomerase (EC 5.3.1.4, 5.3.1.5), encoded by araA. MetaNetX MNXR95922.
- L-Arabinose [cytosol] + H+ [cytosol] + 0.000133459 prot_pool pseudometabolite for unmeasured proteins [autoPACMEN] -> L-Arabinose [periplasm] + H+ [periplasm]. L-arabinose transport via proton symport (periplasm), encoded by araE. MetaNetX MNXR95936.
- L-Arabinose [periplasm] + H+ [periplasm] + 0.000133459 prot_pool pseudometabolite for unmeasured proteins [autoPACMEN] -> L-Arabinose [cytosol] + H+ [cytosol]. L-arabinose transport via proton symport (periplasm), encoded by araE. MetaNetX MNXR95936.
- L-Arabinose [periplasm] + 2.44696e-05 prot_pool pseudometabolite for unmeasured proteins [autoPACMEN] -> L-Arabinose [extracellular space]. L-arabinose transport via diffusion (extracellular to periplasm), encoded by ompN or phoE or ompF or ompC. MetaNetX MNXR95913.
- L-Arabinose [extracellular space] + 2.44696e-05 prot_pool pseudometabolite for unmeasured proteins [autoPACMEN] -> L-Arabinose [periplasm]. L-arabinose transport via diffusion (extracellular to periplasm), encoded by ompN or phoE or ompF or ompC. MetaNetX MNXR95913.
- L-Fucose [cytosol] + 1.02648 prot_pool pseudometabolite for unmeasured proteins [autoPACMEN] -> L-fuculose [cytosol]. L-fucose isomerase (EC 5.3.1.3), encoded by fucI. MetaNetX MNXR99468.
- L-fuculose [cytosol] + 1.02648 prot_pool pseudometabolite for unmeasured proteins [autoPACMEN] -> L-Fucose [cytosol]. L-fucose isomerase (EC 5.3.1.3), encoded by fucI. MetaNetX MNXR99468.
- L-Fucose [cytosol] + H+ [cytosol] + 0.000122769 prot_pool pseudometabolite for unmeasured proteins [autoPACMEN] -> L-Fucose [periplasm] + H+ [periplasm]. L-fucose transport via proton symport (periplasm), encoded by fucP. MetaNetX MNXR99703.
- L-Fucose [periplasm] + H+ [periplasm] + 0.000122769 prot_pool pseudometabolite for unmeasured proteins [autoPACMEN] -> L-Fucose [cytosol] + H+ [cytosol]. L-fucose transport via proton symport (periplasm), encoded by fucP. MetaNetX MNXR99703.
- L-Fucose [periplasm] + 2.44696e-05 prot_pool pseudometabolite for unmeasured proteins [autoPACMEN] -> L-Fucose [extracellular space]. L-fucose transport via diffusion (extracellular to periplasm), encoded by ompN or phoE or ompF or ompC. MetaNetX MNXR99704.
- L-Fucose [extracellular space] + 2.44696e-05 prot_pool pseudometabolite for unmeasured proteins [autoPACMEN] -> L-Fucose [periplasm]. L-fucose transport via diffusion (extracellular to periplasm), encoded by ompN or phoE or ompF or ompC. MetaNetX MNXR99704.
- 1-(5-Phosphoribosyl)-5-[(5-phosphoribosylamino)methylideneamino]imidazole-4-carboxamide [cytosol] + 0.000913463 prot_pool pseudometabolite for unmeasured proteins [autoPACMEN] -> 5-[(5-phospho-1-deoxyribulos-1-ylamino)methylideneamino]-1-(5-phosphoribosyl)imidazole-4-carboxamide [cytosol]. 1-(5-phosphoribosyl)-5-[(5-phosphoribosylamino)methylideneamino)imidazole-4-carboxamide isomerase (EC 5.3.1.16), encoded by hisA. Rhea 15469, 15470; KEGG R04640; MetaNetX MNXR103169.
- 5-[(5-phospho-1-deoxyribulos-1-ylamino)methylideneamino]-1-(5-phosphoribosyl)imidazole-4-carboxamide [cytosol] + 0.000913463 prot_pool pseudometabolite for unmeasured proteins [autoPACMEN] -> 1-(5-Phosphoribosyl)-5-[(5-phosphoribosylamino)methylideneamino]imidazole-4-carboxamide [cytosol]. 1-(5-phosphoribosyl)-5-[(5-phosphoribosylamino)methylideneamino)imidazole-4-carboxamide isomerase (EC 5.3.1.16), encoded by hisA. Rhea 15469, 15470; KEGG R04640; MetaNetX MNXR103169.
- N-Acetyl-D-mannosamine 6-phosphate [cytosol] + 6.21625e-05 prot_pool pseudometabolite for unmeasured proteins [autoPACMEN] -> N-Acetyl-D-glucosamine 6-phosphate [cytosol]. N-acetylmannosamine 6-phosphate epimerase (EC 5.1.3.9), encoded by nanE. Rhea 25257, 25258; KEGG R02087; MetaNetX MNXR95804.
- N-Acetyl-D-glucosamine 6-phosphate [cytosol] + 6.21625e-05 prot_pool pseudometabolite for unmeasured proteins [autoPACMEN] -> N-Acetyl-D-mannosamine 6-phosphate [cytosol]. N-acetylmannosamine 6-phosphate epimerase (EC 5.1.3.9), encoded by nanE. Rhea 25257, 25258; KEGG R02087; MetaNetX MNXR95804.
- ATP [cytosol] + H+ [cytosol] + Nicotinate D-ribonucleotide [cytosol] + 0.00057565 prot_pool pseudometabolite for unmeasured proteins [autoPACMEN] -> Deamino-NAD+ [cytosol] + Diphosphate [cytosol]. Nicotinate-nucleotide adenylyltransferase (EC 2.7.7.1, 2.7.7.18), encoded by nadD. Rhea 22860, 22861; KEGG R03005; MetaNetX MNXR101978.
- Deamino-NAD+ [cytosol] + Diphosphate [cytosol] + 0.000627914 prot_pool pseudometabolite for unmeasured proteins [autoPACMEN] -> ATP [cytosol] + H+ [cytosol] + Nicotinate D-ribonucleotide [cytosol]. Nicotinate-nucleotide adenylyltransferase (EC 2.7.7.1, 2.7.7.18), encoded by nadD. Rhea 22860, 22861; KEGG R03005; MetaNetX MNXR101978.
- ADP [cytosol] + Propanoyl phosphate [cytosol] + 0.00012051 prot_pool pseudometabolite for unmeasured proteins [autoPACMEN] -> ATP [cytosol] + Propionate (n-C3:0) [cytosol]. Propionate kinase (EC 2.7.2.15), encoded by tdcD. MetaNetX MNXR95897.
- ATP [cytosol] + Propionate (n-C3:0) [cytosol] + 0.00012051 prot_pool pseudometabolite for unmeasured proteins [autoPACMEN] -> ADP [cytosol] + Propanoyl phosphate [cytosol]. Propionate kinase (EC 2.7.2.15), encoded by tdcD. MetaNetX MNXR95897.
- Glycine betaine [extracellular space] + 2.44696e-05 prot_pool pseudometabolite for unmeasured proteins [autoPACMEN] -> Glycine betaine [periplasm]. Glycine betaine transport via diffusion (extracellular to periplasm), encoded by ompN or phoE or ompF or ompC. Rhea 28943, 28944; MetaNetX MNXR100317.
- Glycine betaine [periplasm] + 2.44696e-05 prot_pool pseudometabolite for unmeasured proteins [autoPACMEN] -> Glycine betaine [extracellular space]. Glycine betaine transport via diffusion (extracellular to periplasm), encoded by ompN or phoE or ompF or ompC. Rhea 28943, 28944; MetaNetX MNXR100317.
- Glycerol 3-phosphate [extracellular space] + 2.44696e-05 prot_pool pseudometabolite for unmeasured proteins [autoPACMEN] -> Glycerol 3-phosphate [periplasm]. Glycerol-3-phosphate transport via diffusion (extracellular to periplasm), encoded by ompN or phoE or ompF or ompC. Rhea 34967, 34968; MetaNetX MNXR100308.
- Glycerol 3-phosphate [periplasm] + 2.44696e-05 prot_pool pseudometabolite for unmeasured proteins [autoPACMEN] -> Glycerol 3-phosphate [extracellular space]. Glycerol-3-phosphate transport via diffusion (extracellular to periplasm), encoded by ompN or phoE or ompF or ompC. Rhea 34967, 34968; MetaNetX MNXR100308.
- Glycolate [extracellular space] + 2.44696e-05 prot_pool pseudometabolite for unmeasured proteins [autoPACMEN] -> Glycolate [periplasm]. Glycolate transport via diffusion (extracellular to periplasm), encoded by ompN or phoE or ompF or ompC. Rhea 29447, 29448; MetaNetX MNXR100333.
- Glycolate [periplasm] + 2.44696e-05 prot_pool pseudometabolite for unmeasured proteins [autoPACMEN] -> Glycolate [extracellular space]. Glycolate transport via diffusion (extracellular to periplasm), encoded by ompN or phoE or ompF or ompC. Rhea 29447, 29448; MetaNetX MNXR100333.
- Glycolate [periplasm] + H+ [periplasm] + 0.000152142 prot_pool pseudometabolite for unmeasured proteins [autoPACMEN] -> Glycolate [cytosol] + H+ [cytosol]. Glycolate transport via proton symport, reversible (periplasm), encoded by lldP or glcA. Rhea 29411, 29412; MetaNetX MNXR100334.
- Glycolate [cytosol] + H+ [cytosol] + 0.000152142 prot_pool pseudometabolite for unmeasured proteins [autoPACMEN] -> Glycolate [periplasm] + H+ [periplasm]. Glycolate transport via proton symport, reversible (periplasm), encoded by lldP or glcA. Rhea 29411, 29412; MetaNetX MNXR100334.
- Hydrogen [extracellular space] + 2.44696e-05 prot_pool pseudometabolite for unmeasured proteins [autoPACMEN] -> Hydrogen [periplasm]. Hydrogen transport via diffusion (extracellular to periplasm), encoded by ompN or phoE or ompF or ompC. MetaNetX MNXR100495.
- Hydrogen [periplasm] + 2.44696e-05 prot_pool pseudometabolite for unmeasured proteins [autoPACMEN] -> Hydrogen [extracellular space]. Hydrogen transport via diffusion (extracellular to periplasm), encoded by ompN or phoE or ompF or ompC. MetaNetX MNXR100495.
- Hydrogen [periplasm] -> Hydrogen [cytosol]. Hydrogen transport diffusion (periplasm), spontaneous (no gene). MetaNetX MNXR100495.
- Hydrogen [cytosol] -> Hydrogen [periplasm]. Hydrogen transport diffusion (periplasm), spontaneous (no gene). MetaNetX MNXR100495.
- 1,5-Diaminopentane [extracellular space] + 2.44696e-05 prot_pool pseudometabolite for unmeasured proteins [autoPACMEN] -> 1,5-Diaminopentane [periplasm]. 1,5-Diaminopentane transport via diffusion (extracellular to periplasm), encoded by ompN or phoE or ompF or ompC. MetaNetX MNXR97147.
- 1,5-Diaminopentane [periplasm] + 2.44696e-05 prot_pool pseudometabolite for unmeasured proteins [autoPACMEN] -> 1,5-Diaminopentane [extracellular space]. 1,5-Diaminopentane transport via diffusion (extracellular to periplasm), encoded by ompN or phoE or ompF or ompC. MetaNetX MNXR97147.
- (S)-Propane-1,2-diol [extracellular space] + 2.44696e-05 prot_pool pseudometabolite for unmeasured proteins [autoPACMEN] -> (S)-Propane-1,2-diol [periplasm]. (S)-Propane-1,2-diol transport via diffusion (extracellular to periplasm), encoded by ompN or phoE or ompF or ompC. MetaNetX MNXR94684.
- (S)-Propane-1,2-diol [periplasm] + 2.44696e-05 prot_pool pseudometabolite for unmeasured proteins [autoPACMEN] -> (S)-Propane-1,2-diol [extracellular space]. (S)-Propane-1,2-diol transport via diffusion (extracellular to periplasm), encoded by ompN or phoE or ompF or ompC. MetaNetX MNXR94684.
- 2-Dehydro-3-deoxy-D-gluconate [extracellular space] + 2.44696e-05 prot_pool pseudometabolite for unmeasured proteins [autoPACMEN] -> 2-Dehydro-3-deoxy-D-gluconate [periplasm]. 2-dehydro-3-deoxy-D-gluconate transport via diffusion (extracellular to periplasm), encoded by ompN or phoE or ompF or ompC. MetaNetX MNXR97215.
- 2-Dehydro-3-deoxy-D-gluconate [periplasm] + 2.44696e-05 prot_pool pseudometabolite for unmeasured proteins [autoPACMEN] -> 2-Dehydro-3-deoxy-D-gluconate [extracellular space]. 2-dehydro-3-deoxy-D-gluconate transport via diffusion (extracellular to periplasm), encoded by ompN or phoE or ompF or ompC. MetaNetX MNXR97215.
- 2-Dehydro-3-deoxy-D-gluconate [periplasm] + H+ [periplasm] + 8.69401e-05 prot_pool pseudometabolite for unmeasured proteins [autoPACMEN] -> 2-Dehydro-3-deoxy-D-gluconate [cytosol] + H+ [cytosol]. 2-dehydro-3-deoxy-D-gluconate transport via proton symport, reversible (periplasm), encoded by kdgT. Rhea 29943, 29944; MetaNetX MNXR97214.
- 2-Dehydro-3-deoxy-D-gluconate [cytosol] + H+ [cytosol] + 8.69401e-05 prot_pool pseudometabolite for unmeasured proteins [autoPACMEN] -> 2-Dehydro-3-deoxy-D-gluconate [periplasm] + H+ [periplasm]. 2-dehydro-3-deoxy-D-gluconate transport via proton symport, reversible (periplasm), encoded by kdgT. Rhea 29943, 29944; MetaNetX MNXR97214.
- Meso-2,6-Diaminoheptanedioate [extracellular space] + 2.44696e-05 prot_pool pseudometabolite for unmeasured proteins [autoPACMEN] -> Meso-2,6-Diaminoheptanedioate [periplasm]. Meso-2,6-Diaminoheptanedioate transport via diffusion (extracellular to periplasm), encoded by ompN or phoE or ompF or ompC. MetaNetX MNXR94741.
- Meso-2,6-Diaminoheptanedioate [periplasm] + 2.44696e-05 prot_pool pseudometabolite for unmeasured proteins [autoPACMEN] -> Meso-2,6-Diaminoheptanedioate [extracellular space]. Meso-2,6-Diaminoheptanedioate transport via diffusion (extracellular to periplasm), encoded by ompN or phoE or ompF or ompC. MetaNetX MNXR94741.
- 3-hydroxycinnamic acid [extracellular space] + 2.44696e-05 prot_pool pseudometabolite for unmeasured proteins [autoPACMEN] -> 3-hydroxycinnamic acid [periplasm]. 3-hydroxycinnamic acid transport via diffusion (extracellular to periplasm), encoded by ompN or phoE or ompF or ompC. MetaNetX MNXR100571.
- 3-hydroxycinnamic acid [periplasm] + 2.44696e-05 prot_pool pseudometabolite for unmeasured proteins [autoPACMEN] -> 3-hydroxycinnamic acid [extracellular space]. 3-hydroxycinnamic acid transport via diffusion (extracellular to periplasm), encoded by ompN or phoE or ompF or ompC. MetaNetX MNXR100571.
- 3-hydroxycinnamic acid [periplasm] + H+ [periplasm] + 0.000107292 prot_pool pseudometabolite for unmeasured proteins [autoPACMEN] -> 3-hydroxycinnamic acid [cytosol] + H+ [cytosol]. 3-hydroxycinnamic acid transport via proton symport, reversible (periplasm), encoded by mhpT. MetaNetX MNXR100570.
- 3-hydroxycinnamic acid [cytosol] + H+ [cytosol] + 0.000107292 prot_pool pseudometabolite for unmeasured proteins [autoPACMEN] -> 3-hydroxycinnamic acid [periplasm] + H+ [periplasm]. 3-hydroxycinnamic acid transport via proton symport, reversible (periplasm), encoded by mhpT. MetaNetX MNXR100570.
- 3-(3-hydroxy-phenyl)propionate [extracellular space] + 2.44696e-05 prot_pool pseudometabolite for unmeasured proteins [autoPACMEN] -> 3-(3-hydroxy-phenyl)propionate [periplasm]. 3-(3-hydroxyphenyl)propionate transport via diffusion (extracellular to periplasm), encoded by ompC or ompF or ompN or phoE. MetaNetX MNXR100697.
- 3-(3-hydroxy-phenyl)propionate [periplasm] + 2.44696e-05 prot_pool pseudometabolite for unmeasured proteins [autoPACMEN] -> 3-(3-hydroxy-phenyl)propionate [extracellular space]. 3-(3-hydroxyphenyl)propionate transport via diffusion (extracellular to periplasm), encoded by ompC or ompF or ompN or phoE. MetaNetX MNXR100697.
- 3-(3-hydroxy-phenyl)propionate [periplasm] + H+ [periplasm] + 0.000107292 prot_pool pseudometabolite for unmeasured proteins [autoPACMEN] -> 3-(3-hydroxy-phenyl)propionate [cytosol] + H+ [cytosol]. 3-(3-hydroxyphenyl)propionate transport via proton symport, reversible (periplasm), encoded by mhpT. Rhea 28907, 28908; MetaNetX MNXR100696.
- 3-(3-hydroxy-phenyl)propionate [cytosol] + H+ [cytosol] + 0.000107292 prot_pool pseudometabolite for unmeasured proteins [autoPACMEN] -> 3-(3-hydroxy-phenyl)propionate [periplasm] + H+ [periplasm]. 3-(3-hydroxyphenyl)propionate transport via proton symport, reversible (periplasm), encoded by mhpT. Rhea 28907, 28908; MetaNetX MNXR100696.
- N-Acetyl-D-mannosamine [extracellular space] + 2.44696e-05 prot_pool pseudometabolite for unmeasured proteins [autoPACMEN] -> N-Acetyl-D-mannosamine [periplasm]. N-acetyl-D-mannosamine transport via diffusion (extracellular to periplasm), encoded by ompF or ompC or phoE or ompN. MetaNetX MNXR95277.
- N-Acetyl-D-mannosamine [periplasm] + 2.44696e-05 prot_pool pseudometabolite for unmeasured proteins [autoPACMEN] -> N-Acetyl-D-mannosamine [extracellular space]. N-acetyl-D-mannosamine transport via diffusion (extracellular to periplasm), encoded by ompF or ompC or phoE or ompN. MetaNetX MNXR95277.
- D-Galactose [extracellular space] + 2.44696e-05 prot_pool pseudometabolite for unmeasured proteins [autoPACMEN] -> D-Galactose [periplasm]. D-galactose transport via diffusion (extracellular to periplasm), encoded by ompN or phoE or ompF or ompC. Rhea 34915, 34916; MetaNetX MNXR100025.
- D-Galactose [periplasm] + 2.44696e-05 prot_pool pseudometabolite for unmeasured proteins [autoPACMEN] -> D-Galactose [extracellular space]. D-galactose transport via diffusion (extracellular to periplasm), encoded by ompN or phoE or ompF or ompC. Rhea 34915, 34916; MetaNetX MNXR100025.
- D-Galactarate [extracellular space] + 2.44696e-05 prot_pool pseudometabolite for unmeasured proteins [autoPACMEN] -> D-Galactarate [periplasm]. D-galactarte transport via diffusion (extracellular to periplasm), encoded by ompN or phoE or ompF or ompC. Rhea 28478, 28479; MetaNetX MNXR99963.
- D-Galactarate [periplasm] + 2.44696e-05 prot_pool pseudometabolite for unmeasured proteins [autoPACMEN] -> D-Galactarate [extracellular space]. D-galactarte transport via diffusion (extracellular to periplasm), encoded by ompN or phoE or ompF or ompC. Rhea 28478, 28479; MetaNetX MNXR99963.
- D-Galactarate [periplasm] + H+ [periplasm] + 0.000126551 prot_pool pseudometabolite for unmeasured proteins [autoPACMEN] -> D-Galactarate [cytosol] + H+ [cytosol]. D-galactarte transport via proton symport, reversible (periplasm), encoded by gudP or garP. MetaNetX MNXR99962.
- D-Galactarate [cytosol] + H+ [cytosol] + 0.000126551 prot_pool pseudometabolite for unmeasured proteins [autoPACMEN] -> D-Galactarate [periplasm] + H+ [periplasm]. D-galactarte transport via proton symport, reversible (periplasm), encoded by gudP or garP. MetaNetX MNXR99962.
- D-Galactonate [extracellular space] + 2.44696e-05 prot_pool pseudometabolite for unmeasured proteins [autoPACMEN] -> D-Galactonate [periplasm]. D-galactonate transport via diffusion (extracellular to periplasm), encoded by ompN or phoE or ompF or ompC. MetaNetX MNXR99961.
- D-Galactonate [periplasm] + 2.44696e-05 prot_pool pseudometabolite for unmeasured proteins [autoPACMEN] -> D-Galactonate [extracellular space]. D-galactonate transport via diffusion (extracellular to periplasm), encoded by ompN or phoE or ompF or ompC. MetaNetX MNXR99961.
- Galactitol [extracellular space] + 2.44696e-05 prot_pool pseudometabolite for unmeasured proteins [autoPACMEN] -> Galactitol [periplasm]. Galactitol transport via diffusion (extracellular to periplasm), encoded by ompN or phoE or ompF or ompC. Rhea 33143, 33144; MetaNetX MNXR100019.
- Galactitol [periplasm] + 2.44696e-05 prot_pool pseudometabolite for unmeasured proteins [autoPACMEN] -> Galactitol [extracellular space]. Galactitol transport via diffusion (extracellular to periplasm), encoded by ompN or phoE or ompF or ompC. Rhea 33143, 33144; MetaNetX MNXR100019.
- Acetoacetate [periplasm] + H+ [periplasm] + 0.000122725 prot_pool pseudometabolite for unmeasured proteins [autoPACMEN] -> Acetoacetate [cytosol] + H+ [cytosol]. Acetoacetate transport via proton symport  (periplasm), encoded by atoE. MetaNetX MNXR95207.
- Acetoacetate [cytosol] + H+ [cytosol] + 0.000122725 prot_pool pseudometabolite for unmeasured proteins [autoPACMEN] -> Acetoacetate [periplasm] + H+ [periplasm]. Acetoacetate transport via proton symport  (periplasm), encoded by atoE. MetaNetX MNXR95207.
- Acetoacetate [periplasm] + 2.44696e-05 prot_pool pseudometabolite for unmeasured proteins [autoPACMEN] -> Acetoacetate [extracellular space]. Acetoacetate transport via diffusion (extracellular to periplasm), encoded by ompN or phoE or ompF or ompC. Rhea 29751, 29752; MetaNetX MNXR95208.
- Acetoacetate [extracellular space] + 2.44696e-05 prot_pool pseudometabolite for unmeasured proteins [autoPACMEN] -> Acetoacetate [periplasm]. Acetoacetate transport via diffusion (extracellular to periplasm), encoded by ompN or phoE or ompF or ompC. Rhea 29751, 29752; MetaNetX MNXR95208.
- D-Glucosamine [extracellular space] + 2.44696e-05 prot_pool pseudometabolite for unmeasured proteins [autoPACMEN] -> D-Glucosamine [periplasm]. D-glucosamine transport via diffusion (extracellular to periplasm), encoded by ompN or phoE or ompF or ompC. MetaNetX MNXR100035.
- D-Glucosamine [periplasm] + 2.44696e-05 prot_pool pseudometabolite for unmeasured proteins [autoPACMEN] -> D-Glucosamine [extracellular space]. D-glucosamine transport via diffusion (extracellular to periplasm), encoded by ompN or phoE or ompF or ompC. MetaNetX MNXR100035.
- Gamma-butyrobetaine [extracellular space] + 2.44696e-05 prot_pool pseudometabolite for unmeasured proteins [autoPACMEN] -> Gamma-butyrobetaine [periplasm]. Gamma-butyrobetaine transport via diffusion (extracellular to periplasm), encoded by ompN or phoE or ompF or ompC. Rhea 32835, 32836; MetaNetX MNXR100053.
- Gamma-butyrobetaine [periplasm] + 2.44696e-05 prot_pool pseudometabolite for unmeasured proteins [autoPACMEN] -> Gamma-butyrobetaine [extracellular space]. Gamma-butyrobetaine transport via diffusion (extracellular to periplasm), encoded by ompN or phoE or ompF or ompC. Rhea 32835, 32836; MetaNetX MNXR100053.
- L-Asparagine [periplasm] + H+ [periplasm] + 0.000140039 prot_pool pseudometabolite for unmeasured proteins [autoPACMEN] -> L-Asparagine [cytosol] + H+ [cytosol]. L-asparagine reversible transport via proton symport (periplasm), encoded by ansP. MetaNetX MNXR96066.
- L-Asparagine [cytosol] + H+ [cytosol] + 0.000140039 prot_pool pseudometabolite for unmeasured proteins [autoPACMEN] -> L-Asparagine [periplasm] + H+ [periplasm]. L-asparagine reversible transport via proton symport (periplasm), encoded by ansP. MetaNetX MNXR96066.
- L-Asparagine [periplasm] + 2.44696e-05 prot_pool pseudometabolite for unmeasured proteins [autoPACMEN] -> L-Asparagine [extracellular space]. L-asparagine transport via diffusion (extracellular to periplasm), encoded by ompN or phoE or ompF or ompC. MetaNetX MNXR96069.
- L-Asparagine [extracellular space] + 2.44696e-05 prot_pool pseudometabolite for unmeasured proteins [autoPACMEN] -> L-Asparagine [periplasm]. L-asparagine transport via diffusion (extracellular to periplasm), encoded by ompN or phoE or ompF or ompC. MetaNetX MNXR96069.
- L-Histidine [extracellular space] + 2.44696e-05 prot_pool pseudometabolite for unmeasured proteins [autoPACMEN] -> L-Histidine [periplasm]. L-histidine transport via diffusion (extracellular to periplasm), encoded by ompN or phoE or ompF or ompC. MetaNetX MNXR100649.
- L-Histidine [periplasm] + 2.44696e-05 prot_pool pseudometabolite for unmeasured proteins [autoPACMEN] -> L-Histidine [extracellular space]. L-histidine transport via diffusion (extracellular to periplasm), encoded by ompN or phoE or ompF or ompC. MetaNetX MNXR100649.
- H+ [periplasm] + L-Histidine [periplasm] + 0.000128309 prot_pool pseudometabolite for unmeasured proteins [autoPACMEN] -> H+ [cytosol] + L-Histidine [cytosol]. L-histidine reversible transport via proton symport (periplasm), encoded by aroP. Rhea 37047, 37048; MetaNetX MNXR100645.
- H+ [cytosol] + L-Histidine [cytosol] + 0.000128309 prot_pool pseudometabolite for unmeasured proteins [autoPACMEN] -> H+ [periplasm] + L-Histidine [periplasm]. L-histidine reversible transport via proton symport (periplasm), encoded by aroP. Rhea 37047, 37048; MetaNetX MNXR100645.
- Hexanoate (n-C6:0) [extracellular space] + 2.44696e-05 prot_pool pseudometabolite for unmeasured proteins [autoPACMEN] -> Hexanoate (n-C6:0) [periplasm]. Hexanoate transport via diffusion (extracellular to periplasm), encoded by ompN or phoE or ompF or ompC. MetaNetX MNXR100750.
- Hexanoate (n-C6:0) [periplasm] + 2.44696e-05 prot_pool pseudometabolite for unmeasured proteins [autoPACMEN] -> Hexanoate (n-C6:0) [extracellular space]. Hexanoate transport via diffusion (extracellular to periplasm), encoded by ompN or phoE or ompF or ompC. MetaNetX MNXR100750.
- H+ [periplasm] + Hexanoate (n-C6:0) [periplasm] + 0.000122725 prot_pool pseudometabolite for unmeasured proteins [autoPACMEN] -> H+ [cytosol] + Hexanoate (n-C6:0) [cytosol]. Hexanoate transport via proton symport, reversible (periplasm), encoded by atoE. MetaNetX MNXR100622.
- H+ [cytosol] + Hexanoate (n-C6:0) [cytosol] + 0.000122725 prot_pool pseudometabolite for unmeasured proteins [autoPACMEN] -> H+ [periplasm] + Hexanoate (n-C6:0) [periplasm]. Hexanoate transport via proton symport, reversible (periplasm), encoded by atoE. MetaNetX MNXR100622.
- L-Isoleucine [extracellular space] + 2.44696e-05 prot_pool pseudometabolite for unmeasured proteins [autoPACMEN] -> L-Isoleucine [periplasm]. L-isoleucine transport via diffusion (extracellular to periplasm), encoded by ompN or phoE or ompF or ompC. MetaNetX MNXR100824.
- L-Isoleucine [periplasm] + 2.44696e-05 prot_pool pseudometabolite for unmeasured proteins [autoPACMEN] -> L-Isoleucine [extracellular space]. L-isoleucine transport via diffusion (extracellular to periplasm), encoded by ompN or phoE or ompF or ompC. MetaNetX MNXR100824.
- Myo-Inositol [extracellular space] + 2.44696e-05 prot_pool pseudometabolite for unmeasured proteins [autoPACMEN] -> Myo-Inositol [periplasm]. Inositol transport via diffusion (extracellular to periplasm), encoded by ompN or phoE or ompF or ompC. Rhea 32867, 32868; MetaNetX MNXR100848.
- Myo-Inositol [periplasm] + 2.44696e-05 prot_pool pseudometabolite for unmeasured proteins [autoPACMEN] -> Myo-Inositol [extracellular space]. Inositol transport via diffusion (extracellular to periplasm), encoded by ompN or phoE or ompF or ompC. Rhea 32867, 32868; MetaNetX MNXR100848.
- Inosine [extracellular space] + 8.67328e-05 prot_pool pseudometabolite for unmeasured proteins [autoPACMEN] -> Inosine [periplasm]. Inosine transport via diffusion (extracellular to periplasm), encoded by tsx. MetaNetX MNXR100849.
- Inosine [periplasm] + 8.67328e-05 prot_pool pseudometabolite for unmeasured proteins [autoPACMEN] -> Inosine [extracellular space]. Inosine transport via diffusion (extracellular to periplasm), encoded by tsx. MetaNetX MNXR100849.
- Potassium [extracellular space] + 2.44696e-05 prot_pool pseudometabolite for unmeasured proteins [autoPACMEN] -> Potassium [periplasm]. Potassium transport via diffusion (extracellular to periplasm), encoded by ompN or phoE or ompF or ompC. Rhea 29463, 29464; MetaNetX MNXR100950.
- Potassium [periplasm] + 2.44696e-05 prot_pool pseudometabolite for unmeasured proteins [autoPACMEN] -> Potassium [extracellular space]. Potassium transport via diffusion (extracellular to periplasm), encoded by ompN or phoE or ompF or ompC. Rhea 29463, 29464; MetaNetX MNXR100950.
- Fructoselysine [extracellular space] + 2.44696e-05 prot_pool pseudometabolite for unmeasured proteins [autoPACMEN] -> Fructoselysine [periplasm]. Fructoselysine transporter via diffusion (extracellular), encoded by ompN or phoE or ompF or ompC. Rhea 28454, 28455; MetaNetX MNXR99657.
- Fructoselysine [periplasm] + 2.44696e-05 prot_pool pseudometabolite for unmeasured proteins [autoPACMEN] -> Fructoselysine [extracellular space]. Fructoselysine transporter via diffusion (extracellular), encoded by ompN or phoE or ompF or ompC. Rhea 28454, 28455; MetaNetX MNXR99657.
- Indole [extracellular space] + 2.44696e-05 prot_pool pseudometabolite for unmeasured proteins [autoPACMEN] -> Indole [periplasm]. Indole transport via diffusion (extracellular to periplasm), encoded by ompN or phoE or ompF or ompC. MetaNetX MNXR100836.
- Indole [periplasm] + 2.44696e-05 prot_pool pseudometabolite for unmeasured proteins [autoPACMEN] -> Indole [extracellular space]. Indole transport via diffusion (extracellular to periplasm), encoded by ompN or phoE or ompF or ompC. MetaNetX MNXR100836.
- L-Lactate [extracellular space] + 2.44696e-05 prot_pool pseudometabolite for unmeasured proteins [autoPACMEN] -> L-Lactate [periplasm]. L-lactate transport via diffusion (extracellular to periplasm), encoded by ompC or ompF or ompN or phoE. Rhea 34987, 34988; MetaNetX MNXR100999.
- L-Lactate [periplasm] + 2.44696e-05 prot_pool pseudometabolite for unmeasured proteins [autoPACMEN] -> L-Lactate [extracellular space]. L-lactate transport via diffusion (extracellular to periplasm), encoded by ompC or ompF or ompN or phoE. Rhea 34987, 34988; MetaNetX MNXR100999.
- H+ [periplasm] + L-Lactate [periplasm] + 0.000152142 prot_pool pseudometabolite for unmeasured proteins [autoPACMEN] -> H+ [cytosol] + L-Lactate [cytosol]. L-lactate reversible transport via proton symport (periplasm), encoded by lldP or glcA. Rhea 29415, 29416; MetaNetX MNXR101277.
- H+ [cytosol] + L-Lactate [cytosol] + 0.000152142 prot_pool pseudometabolite for unmeasured proteins [autoPACMEN] -> H+ [periplasm] + L-Lactate [periplasm]. L-lactate reversible transport via proton symport (periplasm), encoded by lldP or glcA. Rhea 29415, 29416; MetaNetX MNXR101277.
- Allantoin [periplasm] + H+ [periplasm] + 0.000135451 prot_pool pseudometabolite for unmeasured proteins [autoPACMEN] -> Allantoin [cytosol] + H+ [cytosol]. Allantoin transport in via proton symport (periplasm), encoded by allW. MetaNetX MNXR95770.
- Allantoin [cytosol] + H+ [cytosol] + 0.000135451 prot_pool pseudometabolite for unmeasured proteins [autoPACMEN] -> Allantoin [periplasm] + H+ [periplasm]. Allantoin transport in via proton symport (periplasm), encoded by allW. MetaNetX MNXR95770.
- Allantoin [periplasm] + 2.44696e-05 prot_pool pseudometabolite for unmeasured proteins [autoPACMEN] -> Allantoin [extracellular space]. Allantoin transport via diffusion (extracellular to periplasm), encoded by ompN or phoE or ompF or ompC. MetaNetX MNXR95771.
- Allantoin [extracellular space] + 2.44696e-05 prot_pool pseudometabolite for unmeasured proteins [autoPACMEN] -> Allantoin [periplasm]. Allantoin transport via diffusion (extracellular to periplasm), encoded by ompN or phoE or ompF or ompC. MetaNetX MNXR95771.
- (S)-3-Hydroxyoctadecanoyl-CoA [cytosol] + 1.92542e-05 prot_pool pseudometabolite for unmeasured proteins [autoPACMEN] -> H2O [cytosol] + Trans-Octadec-2-enoyl-CoA [cytosol]. 3-hydroxyacyl-CoA dehydratase (3-hydroxyoctadecanoyl-CoA) (EC 4.2.1.134, 4.2.1.17), encoded by fadJ or fadB. MetaNetX MNXR97893.
- H2O [cytosol] + Trans-Octadec-2-enoyl-CoA [cytosol] + 1.92542e-05 prot_pool pseudometabolite for unmeasured proteins [autoPACMEN] -> (S)-3-Hydroxyoctadecanoyl-CoA [cytosol]. 3-hydroxyacyl-CoA dehydratase (3-hydroxyoctadecanoyl-CoA) (EC 4.2.1.134, 4.2.1.17), encoded by fadJ or fadB. MetaNetX MNXR97893.
- (S)-3-Hydroxyoctadecanoyl-CoA [cytosol] + NAD+ [cytosol] + 1.55214e-05 prot_pool pseudometabolite for unmeasured proteins [autoPACMEN] -> 3-Oxooctadecanoyl-CoA [cytosol] + H+ [cytosol] + NADH [cytosol]. 3-hydroxyacyl-CoA dehydrogenase (3-oxooctadecanoyl-CoA), peroxisomal (EC 1.1.1.35), encoded by fadB or fadJ. MetaNetX MNXR100549.
- 3-Oxooctadecanoyl-CoA [cytosol] + H+ [cytosol] + NADH [cytosol] + 1.55214e-05 prot_pool pseudometabolite for unmeasured proteins [autoPACMEN] -> (S)-3-Hydroxyoctadecanoyl-CoA [cytosol] + NAD+ [cytosol]. 3-hydroxyacyl-CoA dehydrogenase (3-oxooctadecanoyl-CoA), peroxisomal (EC 1.1.1.35), encoded by fadB or fadJ. MetaNetX MNXR100549.
- FADH2 [cytosol] + Trans-Octadec-2-enoyl-CoA [cytosol] + 0.000230393 prot_pool pseudometabolite for unmeasured proteins [autoPACMEN] -> FAD [cytosol] + Stearoyl-CoA (n-C18:0CoA) [cytosol]. Acyl-CoA dehydrogenase (octadecanoyl-CoA), encoded by fadE. Rhea 40843, 40844; MetaNetX MNXR95317.
- FAD [cytosol] + Stearoyl-CoA (n-C18:0CoA) [cytosol] + 0.000230393 prot_pool pseudometabolite for unmeasured proteins [autoPACMEN] -> FADH2 [cytosol] + Trans-Octadec-2-enoyl-CoA [cytosol]. Acyl-CoA dehydrogenase (octadecanoyl-CoA), encoded by fadE. Rhea 40843, 40844; MetaNetX MNXR95317. Closed in the default model.